A KEGG organism pathway
Organism: Mycobacterium tuberculosis CCDC5079 (Prokaryotes > Bacteria > Actinomycetota > Mycobacterium) (part 2 of 2)
Projected from a reference pathway through KEGG orthologs, so not all of it need apply to this organism.

## Reaction sequence 14
4) (1R,6R)-6-Hydroxy-2-succinylcyclohexa-2,4-diene-1-carboxylate => 2-Succinylbenzoate. 2-Succinylbenzoate + H2O <=> (1R,6R)-6-Hydroxy-2-succinylcyclohexa-2,4-diene-1-carboxylate (R04031, EC 4.2.1.113). Catalysed by o-succinylbenzoate synthase: menC (CFBS_0577).
5) 2-Succinylbenzoate => 2-Succinylbenzoyl-CoA. ATP + 2-Succinylbenzoate + CoA <=> AMP + Diphosphate + 2-Succinylbenzoyl-CoA (R04030, EC 6.2.1.26). Catalysed by o-succinylbenzoate---CoA ligase: menE (CFBS_0566).
6) 2-Succinylbenzoyl-CoA => 1,4-Dihydroxy-2-naphthoyl-CoA. 2-Succinylbenzoyl-CoA <=> 1,4-Dihydroxy-2-naphthoyl-CoA + H2O (R07263, EC 4.1.3.36). Catalysed by naphthoate synthase: menB (CFBS_0572).
7) 1,4-Dihydroxy-2-naphthoyl-CoA => 1,4-Dihydroxy-2-naphthoate. 1,4-Dihydroxy-2-naphthoyl-CoA + H2O <=> 1,4-Dihydroxy-2-naphthoate + CoA (R07262, EC 3.1.2.28). Catalysed by 1,4-dihydroxy-2-naphthoyl-CoA hydrolase: CFBS_1939.
8) 1,4-Dihydroxy-2-naphthoate + all-trans-Polyprenyl diphosphate => Demethylmenaquinol. all-trans-Polyprenyl diphosphate + 1,4-Dihydroxy-2-naphthoate <=> Demethylmenaquinol + Diphosphate + CO2 (R10757, EC 2.5.1.74). Catalysed by 1,4-dihydroxy-2-naphthoate polyprenyltransferase: CFBS_0558.
9) Demethylmenaquinol => Menaquinol. Demethylmenaquinol + S-Adenosyl-L-methionine <=> Menaquinol + S-Adenosyl-L-homocysteine (R09736, EC 2.1.1.163). Catalysed by demethylmenaquinone methyltransferase / 2-methoxy-6-polyprenyl-1,4-benzoquinol methylase: menH (CFBS_0582).

## Reaction sequence 15 (genes listed for only part of it)
1) GTP => 2,5-Diamino-6-(5-phospho-D-ribosylamino)pyrimidin-4(3H)-one. Reaction R00425 (ribA2, ribA1), as in step 1 of reaction sequence 13.
2) 2,5-Diamino-6-(5-phospho-D-ribosylamino)pyrimidin-4(3H)-one => Dihydroneopterin phosphate. Reaction R11072. No gene is listed for this step.
3) Dihydroneopterin phosphate => 7,8-Dihydroneopterin. Reaction R04621. No gene is listed for this step.
4) 7,8-Dihydroneopterin => 6-(Hydroxymethyl)-7,8-dihydropterin. 7,8-Dihydroneopterin <=> Glycolaldehyde + 6-(Hydroxymethyl)-7,8-dihydropterin (R03504, EC 4.1.2.25). Catalysed by 7,8-dihydroneopterin aldolase/epimerase/oxygenase: folB (CFBS_3823).
5) 6-(Hydroxymethyl)-7,8-dihydropterin => 6-Hydroxymethyl-7,8-dihydropterin diphosphate. ATP + 6-(Hydroxymethyl)-7,8-dihydropterin <=> AMP + 6-Hydroxymethyl-7,8-dihydropterin diphosphate (R03503, EC 2.7.6.3). Catalysed by 2-amino-4-hydroxy-6-hydroxymethyldihydropteridine diphosphokinase: folK (CFBS_3822).
6) From the product of step 4: 6-(Hydroxymethyl)-7,8-dihydropterin => Dihydropteroate. 6-(Hydroxymethyl)-7,8-dihydropterin + 4-Aminobenzoate <=> Dihydropteroate + H2O (R03066, EC 2.5.1.15). Catalysed by dihydropteroate synthase: folP2 (CFBS_1286), folP1 (CFBS_3824).
7) From the product of step 5: 6-Hydroxymethyl-7,8-dihydropterin diphosphate => Dihydropteroate. 6-Hydroxymethyl-7,8-dihydropterin diphosphate + 4-Aminobenzoate <=> Diphosphate + Dihydropteroate (R03067, EC 2.5.1.15). Catalysed by dihydropteroate synthase: folP2, folP1.
8) Dihydropteroate => Dihydrofolate. ATP + Dihydropteroate + L-Glutamate <=> ADP + Orthophosphate + Dihydrofolate (R02237, EC 6.3.2.12, 6.3.2.17). Catalysed by dihydrofolate synthase / folylpolyglutamate synthase: folC (CFBS_2594).
9) Dihydrofolate <=> Tetrahydrofolate. Tetrahydrofolate + NAD+ <=> Dihydrofolate + NADH + H+ (R00936, EC 1.5.1.3). Catalysed by dihydrofolate reductase: dfrA (CFBS_2919). Alternatively: Tetrahydrofolate + NADP+ <=> Dihydrofolate + NADPH + H+ (R00939, EC 1.5.1.3). Catalysed by dihydrofolate reductase: dfrA.

## Reaction sequence 16
1) L-Glutamine => Carbamoyl phosphate. 2 ATP + L-Glutamine + HCO3- + H2O <=> 2 ADP + Orthophosphate + L-Glutamate + Carbamoyl phosphate (R00575, EC 6.3.5.5). Catalysed by carbamoyl-phosphate synthase large subunit: carB (CFBS_1474); carbamoyl-phosphate synthase small subunit: carA (CFBS_1473).
2) Carbamoyl phosphate => N-Carbamoyl-L-aspartate. Carbamoyl phosphate + L-Aspartate <=> Orthophosphate + N-Carbamoyl-L-aspartate (R01397, EC 2.1.3.2). Catalysed by aspartate carbamoyltransferase catalytic subunit: pyrB (CFBS_1470).
3) N-Carbamoyl-L-aspartate => (S)-Dihydroorotate. (S)-Dihydroorotate + H2O <=> N-Carbamoyl-L-aspartate (R01993, EC 3.5.2.3). Catalysed by dihydroorotase: pyrC (CFBS_1471).
4) (S)-Dihydroorotate => Orotate. (S)-Dihydroorotate + Quinone <=> Orotate + Hydroquinone (R01868, EC 1.3.5.2). Catalysed by dihydroorotate dehydrogenase: pyrD (CFBS_2267).
5) Orotate + 5-Phospho-alpha-D-ribose 1-diphosphate => Orotidine 5'-phosphate. Orotidine 5'-phosphate + Diphosphate <=> Orotate + 5-Phospho-alpha-D-ribose 1-diphosphate (R01870, EC 2.4.2.10). Catalysed by orotate phosphoribosyltransferase: pyrE (CFBS_0398).
6) Orotidine 5'-phosphate => UMP. Orotidine 5'-phosphate <=> UMP + CO2 (R00965, EC 4.1.1.23). Catalysed by orotidine-5'-phosphate decarboxylase: pyrF (CFBS_1475).

## Reaction sequence 17 (genes listed for only part of it)
1) Sulfur-carrier protein => Adenylyl-[sulfur-carrier protein]. Reaction R07459. No gene is listed for this step.
2) Adenylyl-[sulfur-carrier protein] => Thiocarboxy-[sulfur-carrier protein]. Reaction R07461. No gene is listed for this step.
3) New starting compound: Glycine => Iminoglycine. Glycine + Oxygen <=> Iminoglycine + Hydrogen peroxide (R07463, EC 1.4.3.19). Catalysed by glycine oxidase: thiO (CFBS_0431).
4) 1-Deoxy-D-xylulose 5-phosphate + Iminoglycine + Thiocarboxy-[sulfur-carrier protein] => 2-[(2R,5Z)-2-Carboxy-4-methylthiazol-5(2H)-ylidene]ethyl phosphate. 1-Deoxy-D-xylulose 5-phosphate + Iminoglycine + Thiocarboxy-[sulfur-carrier protein] <=> 2-[(2R,5Z)-2-Carboxy-4-methylthiazol-5(2H)-ylidene]ethyl phosphate + Sulfur-carrier protein + 2 H2O (R10247, EC 2.8.1.10). Catalysed by thiazole synthase: thiG (CFBS_0433).
5) 2-[(2R,5Z)-2-Carboxy-4-methylthiazol-5(2H)-ylidene]ethyl phosphate => 2-(2-Carboxy-4-methylthiazol-5-yl)ethyl phosphate. Reaction R09977. No gene is listed for this step.
6) New starting compound: Aminoimidazole ribotide => 4-Amino-2-methyl-5-(phosphooxymethyl)pyrimidine. Aminoimidazole ribotide + S-Adenosyl-L-methionine <=> 4-Amino-2-methyl-5-(phosphooxymethyl)pyrimidine + 5'-Deoxyadenosine + L-Methionine + Formate + CO (R03472, EC 4.1.99.17). Catalysed by phosphomethylpyrimidine synthase: thiC (CFBS_0440).
7) 4-Amino-2-methyl-5-(phosphooxymethyl)pyrimidine => 4-Amino-5-hydroxymethyl-2-methylpyrimidine diphosphate. ATP + 4-Amino-2-methyl-5-(phosphooxymethyl)pyrimidine <=> ADP + 4-Amino-5-hydroxymethyl-2-methylpyrimidine diphosphate (R04509, EC 2.7.4.7). Catalysed by hydroxymethylpyrimidine/phosphomethylpyrimidine kinase: thiD (CFBS_0439).
8) 4-Amino-5-hydroxymethyl-2-methylpyrimidine diphosphate + 2-(2-Carboxy-4-methylthiazol-5-yl)ethyl phosphate => Thiamin monophosphate. 4-Amino-5-hydroxymethyl-2-methylpyrimidine diphosphate + 2-(2-Carboxy-4-methylthiazol-5-yl)ethyl phosphate <=> Thiamin monophosphate + Diphosphate + CO2 (R10712, EC 2.5.1.3). Catalysed by thiamine-phosphate pyrophosphorylase: thiE (CFBS_0430).
9) Thiamin monophosphate => Thiamin diphosphate. ATP + Thiamin monophosphate <=> ADP + Thiamin diphosphate (R00617, EC 2.7.4.16). Catalysed by thiamine-monophosphate kinase: thiL (CFBS_3140).

## Reaction sequence 18 (genes listed for only part of it)
1) GTP => (8S)-3',8-Cyclo-7,8-dihydroguanosine 5'-triphosphate. GTP + S-Adenosyl-L-methionine + Reduced acceptor <=> (8S)-3',8-Cyclo-7,8-dihydroguanosine 5'-triphosphate + 5'-Deoxyadenosine + L-Methionine + Acceptor (R09394, EC 4.1.99.22). Catalysed by GTP 3',8-cyclase: moaA1 (CFBS_0912), moaA2 (CFBS_3279), moaA3 (CFBS_3519).
2) (8S)-3',8-Cyclo-7,8-dihydroguanosine 5'-triphosphate => Precursor Z. (8S)-3',8-Cyclo-7,8-dihydroguanosine 5'-triphosphate + H2O <=> Precursor Z + Diphosphate (R11372, EC 4.6.1.17). Catalysed by cyclic pyranopterin monophosphate synthase: moaC1 (CFBS_0907), moaC2 (CFBS_3281), moaC3 (CFBS_3517).
3) Precursor Z => Molybdopterin. Precursor Z + 2 Thiocarboxy-[sulfur-carrier protein] <=> Molybdopterin + 2 Sulfur-carrier protein (R09395, EC 2.8.1.12). Catalysed by molybdopterin synthase catalytic subunit: moaE2 (CFBS_0909), moaE1 (CFBS_3289); MoaE-MoaD fusion protein: moaX (CFBS_3516).
4) Molybdopterin => Adenylated molybdopterin. Reaction R09726. No gene is listed for this step.
5) Adenylated molybdopterin => Molybdoenzyme molybdenum cofactor. Adenylated molybdopterin + Molybdate <=> Molybdoenzyme molybdenum cofactor + AMP + H2O (R09735, EC 2.10.1.1). Catalysed by molybdopterin molybdotransferase: moeA2 (CFBS_0455), moeA1 (CFBS_1046).

## Reaction sequence 19 (genes listed for only part of it)
1) Tetrahydrofolate => 5,10-Methylenetetrahydrofolate. 5,10-Methylenetetrahydrofolate + Glycine + H2O <=> Tetrahydrofolate + L-Serine (R00945, EC 2.1.2.1). Catalysed by glycine hydroxymethyltransferase: glyA2 (CFBS_0077), glyA (CFBS_1160).
2) 5,10-Methylenetetrahydrofolate <=> 5,10-Methenyltetrahydrofolate. 5,10-Methylenetetrahydrofolate + NADP+ <=> 5,10-Methenyltetrahydrofolate + NADPH (R01220, EC 1.5.1.5). Catalysed by methylenetetrahydrofolate dehydrogenase (NADP+) / methenyltetrahydrofolate cyclohydrolase: folD (CFBS_3557).
3) 5,10-Methenyltetrahydrofolate <=> 10-Formyltetrahydrofolate. 5,10-Methenyltetrahydrofolate + H2O <=> 10-Formyltetrahydrofolate + H+ (R01655, EC 3.5.4.9). Catalysed by methylenetetrahydrofolate dehydrogenase (NADP+) / methenyltetrahydrofolate cyclohydrolase: folD.
4) 10-Formyltetrahydrofolate => Tetrahydrofolate. Reaction R00943. No gene is listed for this step.

## Further reactions
Cobalt-sirohydrochlorin => Cobalt-factor III. Cobalt-sirohydrochlorin + S-Adenosyl-L-methionine <=> Cobalt-factor III + S-Adenosyl-L-homocysteine (R05808, EC 2.1.1.151). Catalysed by precorrin-2 C20-methyltransferase / precorrin-3B C17-methyltransferase: cobI.
Cobalt-precorrin 4 => Cobalt-precorrin 5A. Cobalt-precorrin 4 + S-Adenosyl-L-methionine <=> Cobalt-precorrin 5A + S-Adenosyl-L-homocysteine (R05810, EC 2.1.1.271). Catalysed by precorrin-4/cobalt-precorrin-4 C11-methyltransferase: cobM.
Cobalt-precorrin 6 => Cobalt-dihydro-precorrin 6. Cobalt-precorrin 6 + NADH + H+ <=> Cobalt-dihydro-precorrin 6 + NAD+ (R05812, EC 1.3.1.106). Catalysed by precorrin-6A/cobalt-precorrin-6A reductase: cobK.
Cobalt-dihydro-precorrin 6 => Cobalt-precorrin 7. Cobalt-dihydro-precorrin 6 + S-Adenosyl-L-methionine <=> Cobalt-precorrin 7 + S-Adenosyl-L-homocysteine + CO2 (R07774, EC 2.1.1.196). Catalysed by precorrin-6B C5,15-methyltransferase / cobalt-precorrin-6B C5,C15-methyltransferase: cobL.
Cobalt-precorrin 7 => Cobalt-precorrin 8. Cobalt-precorrin 7 + S-Adenosyl-L-methionine <=> Cobalt-precorrin 8 + S-Adenosyl-L-homocysteine (R07775, EC 2.1.1.289). Catalysed by precorrin-6B C5,15-methyltransferase / cobalt-precorrin-6B C5,C15-methyltransferase: cobL.
Cobalt-precorrin 8 <=> Cobyrinate (R05814, EC 5.4.99.60). Catalysed by precorrin-8X/cobalt-precorrin-8 methylmutase: cobH.
Cobyrinate => Cob(II)yrinate a,c diamide. Cobyrinate + 2 L-Glutamine + 2 ATP + 2 H2O <=> Cob(II)yrinate a,c diamide + 2 L-Glutamate + 2 ADP + 2 Orthophosphate (R05815, EC 6.3.5.11). Catalysed by cobyrinic acid a,c-diamide synthase: cobB.
3-Ketoglutaryl-[acp] methyl ester => 3-Hydroxyglutaryl-[acp] methyl ester. 3-Ketoglutaryl-[acp] methyl ester + NADPH + H+ <=> 3-Hydroxyglutaryl-[acp] methyl ester + NADP+ (R10116, EC 1.1.1.100). Catalysed by 3-oxoacyl-[acyl-carrier protein] reductase: fabG1 (CFBS_0259), fabG2 (CFBS_1435), CFBS_3775.
3-Ketopimeloyl-[acp] methyl ester => 3-Hydroxypimeloyl-[acp] methyl ester. 3-Ketopimeloyl-[acp] methyl ester + NADPH + H+ <=> 3-Hydroxypimeloyl-[acp] methyl ester + NADP+ (R10120, EC 1.1.1.100). Catalysed by 3-oxoacyl-[acyl-carrier protein] reductase: fabG1, fabG2, CFBS_3775.
Chorismate <=> 4-Hydroxybenzoate. 4-Hydroxybenzoate + Pyruvate <=> Chorismate (R01302, EC 4.1.3.40). Catalysed by chorismate lyase: CFBS_3108.
2-Methoxy-6-all-trans-polyprenyl-1,4-benzoquinol => 5-Methoxy-2-methyl-3-(all-trans-polyprenyl)benzene-1,4-diol. S-Adenosyl-L-methionine + 2-Methoxy-6-all-trans-polyprenyl-1,4-benzoquinol <=> S-Adenosyl-L-homocysteine + 5-Methoxy-2-methyl-3-(all-trans-polyprenyl)benzene-1,4-diol (R09737, EC 2.1.1.201). Catalysed by demethylmenaquinone methyltransferase / 2-methoxy-6-polyprenyl-1,4-benzoquinol methylase: menH.
D-Fructose 6-phosphate => D-Mannose 6-phosphate. D-Mannose 6-phosphate <=> D-Fructose 6-phosphate (R00772, EC 5.3.1.8). Catalysed by mannose-6-phosphate isomerase: manA (CFBS_3444).
D-Mannose 1-phosphate => GDP-mannose. GTP + D-Mannose 1-phosphate <=> Diphosphate + GDP-mannose (R00885, EC 2.7.7.13). Catalysed by mannose-1-phosphate guanylyltransferase: manB2 (CFBS_3455).
D-Glucose 1-phosphate => UDP-glucose. UTP + D-Glucose 1-phosphate <=> Diphosphate + UDP-glucose (R00289, EC 2.7.7.9). Catalysed by UTP--glucose-1-phosphate uridylyltransferase: galU (CFBS_1045).
UDP-glucose => UDP-glucuronate. UDP-glucose + H2O + 2 NAD+ <=> UDP-glucuronate + 2 NADH + 2 H+ (R00286, EC 1.1.1.22). Catalysed by UDPglucose 6-dehydrogenase: udgA (CFBS_0339).
2-Oxo-3-hydroxy-4-phosphobutanoate <=> O-Phospho-4-hydroxy-L-threonine. O-Phospho-4-hydroxy-L-threonine + 2-Oxoglutarate <=> 2-Oxo-3-hydroxy-4-phosphobutanoate + L-Glutamate (R05085, EC 2.6.1.52). Catalysed by phosphoserine aminotransferase: serC (CFBS_0927).
Pyridoxine phosphate => Pyridoxal phosphate. Pyridoxine phosphate + Oxygen <=> Hydrogen peroxide + Pyridoxal phosphate (R00278, EC 1.4.3.5). Catalysed by pyridoxamine 5'-phosphate oxidase: pdxH (CFBS_2759).
(2S)-2-Phospholactate => (2S)-Lactyl-2-diphospho-5'-guanosine. (2S)-2-Phospholactate + GTP <=> (2S)-Lactyl-2-diphospho-5'-guanosine + Diphosphate (R09397, EC 2.7.7.68). Catalysed by 2-phospho-L-lactate/phosphoenolpyruvate guanylyltransferase: CFBS_3146.
(2S)-Lactyl-2-diphospho-5'-guanosine + 7,8-Didemethyl-8-hydroxy-5-deazariboflavin => Coenzyme F420-0. 7,8-Didemethyl-8-hydroxy-5-deazariboflavin + (2S)-Lactyl-2-diphospho-5'-guanosine <=> Coenzyme F420-0 + GMP (R09398, EC 2.7.8.28). Catalysed by LPPG:FO 2-phospho-L-lactate transferase: fbiA (CFBS_3450).
3-Aminopropanal => beta-Alanine. 3-Aminopropanal + NAD+ + H2O <=> beta-Alanine + NADH + H+ (R00904, EC 1.2.1.3). Catalysed by aldehyde dehydrogenase (NAD+): CFBS_0158, CFBS_0239, aldA (CFBS_0807).
8-Amino-7-(carboxyamino)nonanoate => Dethiobiotin. 8-Amino-7-(carboxyamino)nonanoate + ATP <=> Dethiobiotin + ADP + Orthophosphate (R12934, EC 6.3.3.3). Catalysed by dethiobiotin synthetase: bioD.
L-Glutamate => gamma-L-Glutamyl-L-cysteine. ATP + L-Glutamate + L-Cysteine <=> ADP + Orthophosphate + gamma-L-Glutamyl-L-cysteine (R00894, EC 6.3.2.2). Catalysed by glutamate---cysteine ligase: gshA (CFBS_3925).
D-Ribose 5-phosphate + D-Glyceraldehyde 3-phosphate + L-Glutamine => Pyridoxal phosphate. D-Ribose 5-phosphate + D-Glyceraldehyde 3-phosphate + L-Glutamine <=> Pyridoxal phosphate + L-Glutamate + 3 H2O + Orthophosphate (R10089, EC 4.3.3.6). Catalysed by pyridoxal 5'-phosphate synthase pdxS subunit: CFBS_2758; pyridoxal 5'-phosphate synthase pdxT subunit: CFBS_2756.
Chorismate => 4-Amino-4-deoxychorismate. Chorismate + L-Glutamine <=> 4-Amino-4-deoxychorismate + L-Glutamate (R01716, EC 2.6.1.85). Catalysed by para-aminobenzoate synthetase component II: CFBS_0018; para-aminobenzoate synthetase component I: CFBS_1059.
4-Amino-4-deoxychorismate => 4-Aminobenzoate. 4-Amino-4-deoxychorismate <=> 4-Aminobenzoate + Pyruvate (R05553, EC 4.1.3.38). Catalysed by 4-amino-4-deoxychorismate lyase: CFBS_0853.
Heme => Heme O. Heme + H2O + trans,trans-Farnesyl diphosphate <=> Heme O + Diphosphate (R07411, EC 2.5.1.141). Catalysed by heme o synthase: ctaB (CFBS_1545).
Heme O => Heme A. Heme O + H2O + 2 Acceptor <=> Heme A + 2 Reduced acceptor (R07412, EC 1.17.99.9). Catalysed by heme a synthase: CFBS_1550.
GTP => 7,8-Dihydroneopterin 3'-triphosphate. GTP + H2O <=> 7,8-Dihydroneopterin 3'-triphosphate + Formate (R00424, EC 3.5.4.16). Catalysed by GTP cyclohydrolase IA: folE (CFBS_3825).
4-Methyl-5-(2-phosphooxyethyl)thiazole + 4-Amino-5-hydroxymethyl-2-methylpyrimidine diphosphate => Thiamin monophosphate. 4-Amino-5-hydroxymethyl-2-methylpyrimidine diphosphate + 4-Methyl-5-(2-phosphooxyethyl)thiazole <=> Diphosphate + Thiamin monophosphate (R03223, EC 2.5.1.3). Catalysed by thiamine-phosphate pyrophosphorylase: thiE.
NAD+ => NADP+. ATP + NAD+ <=> ADP + NADP+ (R00104, EC 2.7.1.23). Catalysed by NAD+ kinase: ppnK (CFBS_1786).
Dihydrofolate <=> Folate. Dihydrofolate + NAD+ <=> Folate + NADH + H+ (R02235, EC 1.5.1.3). Catalysed by dihydrofolate reductase: dfrA.
Folate => Tetrahydrofolate. Tetrahydrofolate + 2 NAD+ <=> Folate + 2 NADH + 2 H+ (R00937, EC 1.5.1.3). Catalysed by dihydrofolate reductase: dfrA.
Tetrahydrofolate <=> THF-L-glutamate. ATP + Tetrahydrofolate + L-Glutamate <=> ADP + Orthophosphate + THF-L-glutamate (R00942, EC 6.3.2.17). Catalysed by dihydrofolate synthase / folylpolyglutamate synthase: folC.
Folate => Tetrahydrofolate. Tetrahydrofolate + 2 NADP+ <=> Folate + 2 NADPH + 2 H+ (R00940, EC 1.5.1.3). Catalysed by dihydrofolate reductase: dfrA.
Dihydrofolate <=> Folate. Dihydrofolate + NADP+ <=> Folate + NADPH + H+ (R02236, EC 1.5.1.3). Catalysed by dihydrofolate reductase: dfrA.
4-Amino-5-hydroxymethyl-2-methylpyrimidine => 4-Amino-2-methyl-5-(phosphooxymethyl)pyrimidine. ATP + 4-Amino-5-hydroxymethyl-2-methylpyrimidine <=> ADP + 4-Amino-2-methyl-5-(phosphooxymethyl)pyrimidine (R03471, EC 2.7.1.49). Catalysed by hydroxymethylpyrimidine/phosphomethylpyrimidine kinase: thiD.
Enzyme N6-(dihydrolipoyl)lysine <=> Enzyme N6-(lipoyl)lysine. Enzyme N6-(dihydrolipoyl)lysine + NAD+ <=> Enzyme N6-(lipoyl)lysine + NADH + H+ (R07618, EC 1.8.1.4). Catalysed by dihydrolipoyl dehydrogenase: lpd (CFBS_0480).
L-Methionine => S-Adenosyl-L-methionine. Orthophosphate + Diphosphate + S-Adenosyl-L-methionine <=> ATP + L-Methionine + H2O (R00177, EC 2.5.1.6). Catalysed by S-adenosylmethionine synthetase: metK (CFBS_1483).
Nicotinamide => Nicotinate. Nicotinamide + H2O <=> Nicotinate + Ammonia (R01268, EC 3.5.1.19). Catalysed by nicotinamidase/pyrazinamidase: pncA (CFBS_2164).
Nicotinate => Nicotinate D-ribonucleotide. Nicotinate D-ribonucleotide + Diphosphate + ADP + Orthophosphate <=> Nicotinate + 5-Phospho-alpha-D-ribose 1-diphosphate + ATP + H2O + H+ (R01724, EC 6.3.4.21). Catalysed by nicotinate phosphoribosyltransferase: CFBS_0599, CFBS_1415.
Cob(I)alamin => Cobamide coenzyme. ATP + Cob(I)alamin <=> Triphosphate + Cobamide coenzyme (R01492, EC 2.5.1.17). Catalysed by cob(I)alamin adenosyltransferase: CFBS_1396; cob(I)alamin adenosyltransferase: cobO.
L-Cysteine => [Enzyme]-S-sulfanylcysteine. [Enzyme]-cysteine + L-Cysteine <=> [Enzyme]-S-sulfanylcysteine + L-Alanine (R07460, EC 2.8.1.7). Catalysed by cysteine desulfurase: iscS (CFBS_3192).
Reduced FMN => Dimethylbenzimidazole. Reduced FMN + Oxygen <=> Dimethylbenzimidazole + D-Erythrose 4-phosphate + H2O (R09083, EC 1.13.11.79). Catalysed by 5,6-dimethylbenzimidazole synthase: CFBS_0323.
7,8-Dihydrobiopterin => Tetrahydrobiopterin. Tetrahydrobiopterin + NADP+ <=> 7,8-Dihydrobiopterin + NADPH + H+ (R11765, EC 1.5.1.3). Catalysed by dihydrofolate reductase: dfrA.
THF-polyglutamate <=> THF-polyglutamate. ATP + THF-polyglutamate(n) + L-Glutamate <=> ADP + Orthophosphate + THF-polyglutamate(n+1) (R04241, EC 6.3.2.17). Catalysed by dihydrofolate synthase / folylpolyglutamate synthase: folC.

Name of this pathway: Biosynthesis of cofactors - Mycobacterium tuberculosis CCDC5079
KEGG pathway mtur01240

## Modules complete in this genome
Adenine ribonucleotide biosynthesis, IMP => ADP,ATP (M00049)
Pyrimidine ribonucleotide biosynthesis, UMP => UDP/UTP,CDP/CTP (M00052)
NAD biosynthesis, aspartate => quinolinate => NAD (M00115)
Pantothenate biosynthesis, valine/L-aspartate => pantothenate (M00119)
Coenzyme A biosynthesis, pantothenate => CoA (M00120)
Cobalamin biosynthesis, cobyrinate a,c-diamide => cobalamin (M00122)
Biotin biosynthesis, pimeloyl-ACP/CoA => biotin (M00123)
Siroheme biosynthesis, glutamyl-tRNA => siroheme (M00846)
Lipoic acid biosynthesis, plants and bacteria, octanoyl-ACP => dihydrolipoyl-E2/H (M00881)
Heme biosynthesis, bacteria, glutamyl-tRNA => coproporphyrin III => heme (M00926)
Pyridoxal phosphate biosynthesis, R5P + glyceraldehyde-3P + glutamine => pyridoxal-P (M00916)
